One subsystem of 1313.39228 (emmamglass/PATHGENN), a genome-scale metabolic model of an organism or community that the file does not name: 4 reactions and 7 genes.
The model file names no subsystems; reactions are grouped by the subsystem or pathway that their identifiers have in BiGG, VMH, KEGG or MetaCyc, so a group may be only a fragment of its pathway.
Gene identifiers with a prefix, such as achr:C2U31_11105, appear to be sequence matches in KEGG and can belong to other species.

- Propionate + ATP ⇌ ADP + Propionyl phosphate in the cytosol. ATP:propanoate phosphotransferase (EC 2.7.2.1, 2.7.2.15), encoded by achr:C2U31_11105 or sni:INV104_17610.
- Propionyl-CoA + Phosphate ⇌ Propionyl phosphate + CoA in the cytosol. PTAALT-RXN (EC 2.3.1.-, 2.3.1.222, 2.3.1.8), encoded by fop:FNB79_15840 or spn:SP_1100.
- 2-Hydroxybutyrate + NAD ⇌ NADH + H+ + 2-Oxobutyrate in the cytosol. 2-Hydroxybutyrate:NAD+ oxidoreductase (EC 1.1.1.27), encoded by spn:SP_1220.
- CoA + 2-Oxobutyrate ⇌ Formate + Propionyl-CoA in the cytosol. 2-Oxobutanoate formate lyase (EC 2.3.1.-, 2.3.1.54), encoded by spd:SPD_0235 or spn:SP_0459.

Genes: fop:FNB79_15840, spn:SP_1100, achr:C2U31_11105, sni:INV104_17610, spn:SP_1220, spd:SPD_0235, spn:SP_0459

Subsystem: Propanoate metabolism